KBase model GCF_000010605.1: Oxidative Phosphorylation
Organism: Streptomyces griseus subsp. griseus NBRC 13350
13 reactions and 21 genes.
The model file names no subsystems; reactions are grouped by the subsystem or pathway that their identifiers have in BiGG, VMH, KEGG or MetaCyc, so a group may be only a fragment of its pathway.

reaction | equation | compartment | EC | gene rule | PMID
rxn08977_c0: quinone reductase | NADPH + H+ + Ubiquinone-8 => NADP + Ubiquinol-8 | cytosol | 1.6.5.2, 1.6.99.6 | SGR_RS03795 | -
rxn10118_c0: hydrogenase (ubiquinone-8: 2 protons) | 2 H+ [cytosol] + H2 [cytosol] + Ubiquinone-8 [cytosol] => 2 H+ [extracellular space] + Ubiquinol-8 [cytosol] | several | 1.18.99.1 | SGR_RS18055 | -
rxn10126_c0: succinate dehyrdogenase | FADH2 + Ubiquinone-8 => FAD + H+ + Ubiquinol-8 | cytosol | - | (SGR_RS13265 and SGR_RS03375 and SGR_RS03380 and SGR_RS13270) or SGR_RS13255 or SGR_RS13260 | -
rxn08976_c0: quinone reductase | NADH + H+ + 2-Demethylmenaquinone 8 => NAD + 2-Demethylmenaquinol 8 | cytosol | 1.6.5.2, 1.6.5.3 | SGR_RS22070 and SGR_RS17695 and SGR_RS31595 and SGR_RS01090 and SGR_RS19370 | -
rxn10124_c0: NADH dehydrogenase (demethylmenaquinone-8 & 2.8 protons) | NADH [cytosol] + 3.8 H+ [cytosol] + 2-Demethylmenaquinone 8 [cytosol] <=> NAD [cytosol] + 2.8 H+ [extracellular space] + 2-Demethylmenaquinol 8 [cytosol] | several | 1.6.5.3 | SGR_RS03795 | -
rxn08979_c0: quinone reductase | NADPH + H+ + 2-Demethylmenaquinone 8 => NADP + 2-Demethylmenaquinol 8 | cytosol | 1.6.5.2, 1.6.99.6 | SGR_RS03795 | -
rxn10120_c0: Nitrate reductase (Ubiquinol-8) | 2 H+ [cytosol] + Nitrate [cytosol] + Ubiquinol-8 [cytosol] => H2O [cytosol] + 2 H+ [extracellular space] + Nitrite [cytosol] + Ubiquinone-8 [cytosol] | several | 1.7.99.4 | SGR_RS31155 and SGR_RS21280 | -
rxn10121_c0: Nitrate reductase (Menaquinol-8) | 2 H+ [cytosol] + Nitrate [cytosol] + Menaquinol 8 [cytosol] <=> H2O [cytosol] + 2 H+ [extracellular space] + Nitrite [cytosol] + Menaquinone 8 [cytosol] | several | - | SGR_RS25180 or (SGR_RS31155 and SGR_RS21280) | -
rxn08971_c0: NADH dehydrogenase (menaquinone-8 & 0 protons) | NADH + H+ + Menaquinone 8 => NAD + Menaquinol 8 | cytosol | 1.6.5.3 | SGR_RS22070 and SGR_RS17695 and SGR_RS31595 and SGR_RS01090 and SGR_RS19370 | -
rxn10806_c0: cytochrome oxidase bd (menaquinol-8: 2 protons) | 0.5 O2 [cytosol] + 2 H+ [cytosol] + Menaquinol 8 [cytosol] => H2O [cytosol] + 2 H+ [extracellular space] + Menaquinone 8 [cytosol] | several | - | SGR_RS26730 or SGR_RS18055 or SGR_RS26725 or SGR_RS18050 or SGR_RS13255 or SGR_RS03385 | -
rxn10123_c0: NADH dehydrogenase (menaquinone-8 & 2 protons) | NADH [cytosol] + 3 H+ [cytosol] + Menaquinone 8 [cytosol] => NAD [cytosol] + 2 H+ [extracellular space] + Menaquinol 8 [cytosol] | several | 1.6.5.3 | SGR_RS03795 | -
rxn08978_c0: NADPH Quinone Reductase (Menaquinone-8) | NADPH + H+ + Menaquinone 8 => NADP + Menaquinol 8 | cytosol | 1.6.99.6 | SGR_RS03795 | -
rxn08557_c0: glycerol-3-phosphate dehydrogenase (menaquinone-8) | Glycerol-3-phosphate + Menaquinone 8 => Glycerone-phosphate + Menaquinol 8 | cytosol | 1.1.99.5 | SGR_RS29155 | -